One subsystem of AGORA2 Escherichia coli EPECa12, a genome-scale metabolic model of Escherichia coli EPECa12, version 2.01: 10 reactions and 6 genes.

- N-Acetyl-D-galactosaminyl-1,4-beta-N-acetylneuraminyl-2,3-alpha-D- galactosyl-1,4-beta-D-glucosylceramide + H2O <-> N-acetylneuraminate + GA2 in the cytosol. N-Acetyl-D-galactosaminyl-(N-acetylneuraminyl)-D-galactosyl-D-glucosylceramide Hydrolase, encoded by WP_000871517.1.
- beta-D-Galactosyl-1,4-beta-D-glucosylceramide + N-acetylneuraminate <-> alpha-N-acetylneuraminosyl-(2->3)-beta-D-galactosyl-(1->4)-beta-D-glucosylceramide(1-) + H2O in the cytosol. (N-Acetylneuraminyl)-D-galactosyl-D-glucosylceramide hydrolase, encoded by WP_000871517.1.
- beta-D-Galactosyl-1,4-beta-D-glucosylceramide + H2O <-> D-Galactose + D-glucosyl-N-acylsphingosine in the cytosol. beta-D-Galactosyl-1,4-beta-D-glucosylceramide galactohydrolase, encoded by BD53_RS21690.
- beta-D-Galactosyl-1,4-beta-D-glucosylceramide + H2O <-> beta D-Galactose + D-glucosyl-N-acylsphingosine in the cytosol. beta-D-Galactosyl-1,4-beta-D-glucosylceramide galactohydrolase, encoded by BD53_RS21690.
- N-acetylneuraminosyl-D-galactosyl-N-acetyl-D-galactosaminyl-(N-acetylneuraminosyl)-D-galactosyl-D-glucosylceramide dianion + H2O -> N-acetylneuraminate + ganglioside GM1 in the cytosol. Sialidase, Cytosol (Neu2), encoded by WP_000871517.1.
- H+ + Palmitoyl-CoA (n-C16:0CoA) + L-serine -> (2S)-1-hydroxy-3-oxooctadecan-2-aminium + CO2 + CoA in the cytosol. Serine C-Palmitoyltransferase (EC 2.3.1.50), encoded by WP_000184821.1.
- N-methylethanolaminium phosphate(1-) + S-Adenosyl-L-methionine <-> Phosphodimethylethanolamine + S-Adenosyl-L-homocysteine + 2 H+ in the cytosol. S-Adenosyl-L-Methionine:Methylethanolamine Phosphate N-Methyltransferase (EC 2.1.1.103), encoded by WP_000139065.1.
- Phosphodimethylethanolamine + S-Adenosyl-L-methionine <-> S-Adenosyl-L-homocysteine + choline phosphate(1-) in the cytosol. S-Adenosyl-L-Methionine:Phosphodimethylethanolamine N-Methyltransferase (EC 2.1.1.103), encoded by WP_000139065.1.
- H2O + sphingomyelin betaine -> choline phosphate(1-) + N-acylsphingosine + H+ in the cytosol. Sphingomyelin Phosphodiesterase (EC 3.1.4.12), encoded by BD53_RS01700.
- N-acylsphingosine + Phosphatidylcholine -> diglyceride + sphingomyelin betaine in the cytosol. Sphingomyelin Synthase (Homo Sapiens), encoded by WP_000461657.1.

Genes: WP_000871517.1, BD53_RS21690, BD53_RS01700, WP_000184821.1, WP_000461657.1, WP_000139065.1

Subsystem: Sphingolipid metabolism